JB_bin_3_pep (JianfengLiu1/Biohydrogen_GEMs_iMeta): Tyrosine, Tryptophan, and Phenylalanine Metabolism
Organism: an organism or community that the file does not name
14 reactions and 11 genes.
The model file names no subsystems; reactions are grouped by the subsystem or pathway that their identifiers have in BiGG, VMH, KEGG or MetaCyc, so a group may be only a fragment of its pathway.

- D-Erythrose 4-phosphate + H2O + Phosphoenolpyruvate -> 2-Dehydro-3-deoxy-D-arabino-heptonate 7-phosphate + Phosphate in the cytosol. 3-deoxy-D-arabino-heptulosonate 7-phosphate synthetase (EC 2.5.1.54), no gene assigned.
- 2-Dehydro-3-deoxy-D-arabino-heptonate 7-phosphate -> 3-Dehydroquinate + Phosphate in the cytosol. 3-dehydroquinate synthase (EC 4.2.3.4), encoded by JB_bin_3_GM000231.
- 3-Dehydroquinate -> 3-Dehydroshikimate + H2O in the cytosol. 3-dehydroquinate dehydratase, irreversible (EC 4.2.1.10), encoded by JB_bin_3_GM000065 or JB_bin_3_GM001929.
- 3-Dehydroshikimate + H+ + NADPH <-> NADP+ + Shikimate in the cytosol. Shikimate dehydrogenase (EC 1.1.1.25, 1.1.1.282), encoded by JB_bin_3_GM001928.
- ATP + Shikimate -> ADP + H+ + Shikimate 5-phosphate in the cytosol. Shikimate kinase (EC 2.7.1.71), encoded by JB_bin_3_GM001546.
- Phosphoenolpyruvate + Shikimate 5-phosphate <-> 5-O-(1-Carboxyvinyl)-3-phosphoshikimate + Phosphate in the cytosol. 3-phosphoshikimate 1-carboxyvinyltransferase (EC 2.5.1.19), encoded by JB_bin_3_GM000232.
- 5-O-(1-Carboxyvinyl)-3-phosphoshikimate -> Chorismate + Phosphate in the cytosol. Chorismate synthase (EC 4.2.3.5), encoded by JB_bin_3_GM000233.
- Chorismate -> Prephenate in the cytosol. Chorismate mutase (EC 5.4.99.5), encoded by JB_bin_3_GM000234.
- NAD+ + Prephenate -> 3-(4-Hydroxyphenyl)pyruvate + CO2 + NADH in the cytosol. Prephenate dehydrogenase (EC 1.3.1.12), encoded by JB_bin_3_GM000230.
- 2-Oxoglutarate + L-Tyrosine <-> 3-(4-Hydroxyphenyl)pyruvate + L-Glutamate in the cytosol. Tyrosine transaminase (EC 2.6.1.1, 2.6.1.5, 2.6.1.57, 2.6.1.9), encoded by JB_bin_3_GM002197.
- 2-Oxoglutarate + L-Phenylalanine <-> L-Glutamate + Phenylpyruvate in the cytosol. Phenylalanine transaminase (EC 2.6.1.1, 2.6.1.5, 2.6.1.57, 2.6.1.9), encoded by JB_bin_3_GM002197.
- H+ + Prephenate -> CO2 + H2O + Phenylpyruvate in the cytosol. Prephenate dehydratase (EC 4.2.1.51, 4.2.1.91), encoded by JB_bin_3_GM000234.
- H2O + L-Tryptophan <-> Indole + Ammonium + Pyruvate in the cytosol. Tryptophanase (L-tryptophan) (EC 4.1.99.1), no gene assigned.
- Indole + L-Serine -> H2O + L-Tryptophan in the cytosol. Tryptophan synthase (indole) (EC 4.2.1.122, 4.2.1.20), encoded by JB_bin_3_GM000390.